SRR9222152.asm1 (Gibbons-Lab/2021_microbiome_course_data): Secondary transporters
Organism: an organism or community that the file does not name
6 reactions and 5 genes.
The model file names no subsystems; reactions are grouped by the subsystem or pathway that their identifiers have in BiGG, VMH, KEGG or MetaCyc, so a group may be only a fragment of its pathway.

1. ABG4t2
   4-aminobenzoate-glutamate [extracellular space] + H+ [extracellular space] → 4-aminobenzoate-glutamate [cytosol] + H+ [cytosol]
   Genes: k141_2115_41

2. CAt6
   Calcium [cytosol] + Sodium [extracellular space] ⇌ Calcium [extracellular space] + Sodium [cytosol]
   Genes: k141_401_95

3. GALt2_3
   Beta D-Galactose [extracellular space] + H+ [extracellular space] → Beta D-Galactose [cytosol] + H+ [cytosol]

4. NAt6
   H+ [extracellular space] + Sodium [extracellular space] → H+ [cytosol] + Sodium [cytosol]
   Genes: k141_1118_21

5. D sorbitol transport in via proton symport
   H+ [extracellular space] + D-Sorbitol [extracellular space] → H+ [cytosol] + D-Sorbitol [cytosol]
   Genes: k141_584_66

6. Major Facilitator(MFS) TCDB:2.A.1.14.6
   Sodium [extracellular space] + Phosphate [extracellular space] → Sodium [cytosol] + Phosphate [cytosol]
   Genes: k141_1624_45